Chlamydomonas_reinhardtii_CC4414_GSMM (pramotec/GSMN_chlamy): Glycerolipid metabolism (part 1 of 4)
Organism: Chlamydomonas reinhardtii
349 reactions and 90 genes.

reaction | equation | compartment | EC | gene rule | PMID
glycerol-3-phosphate acyltransferase (C16:0) | Glycerol 3-phosphate + Palmitoyl-ACP (n-C16:0ACP) → 1-hexadecanoyl-sn-glycerol 3-phosphate + acyl carrier protein | chloroplast | 2.3.1.15 | g14459.t1 and g1285.t1 | -
1-hexadecanoyl-sn-glycerol 3-phosphate O-acyltransferase ((9Z)-C18:1) (ACP substrate) | 1-hexadecanoyl-sn-glycerol 3-phosphate + cis-octadec-9-enoyl-[acyl-carrier protein] ((9Z)-n-C18:1) → acyl carrier protein + 1-hexadecanoyl,2-(9Z)-octadecenoyl-sn-glycerol 3-phosphate | chloroplast | - | g14459.t1 and g5181.t1 | -
phosphatidate phosphatase (16:0/18:1(9Z)), chloroplast | H2O + 1-hexadecanoyl,2-(9Z)-octadecenoyl-sn-glycerol 3-phosphate → 1,2-Diacyl-sn-glycerol (1-hexadecanoyl,2-(9Z)-octadecenoyl, 16:0/18:1(9Z)) + Phosphate | chloroplast | - | g2953.t1 or g12009.t1 or g13310.t1 or g6526.t1 | -
diacylglycerol kinase (16:0/18:1(9Z)), chloroplast | 1,2-Diacyl-sn-glycerol (1-hexadecanoyl,2-(9Z)-octadecenoyl, 16:0/18:1(9Z)) + ATP → ADP + H+ + 1-hexadecanoyl,2-(9Z)-octadecenoyl-sn-glycerol 3-phosphate | chloroplast | - | g3158.t1 or g2618.t1 | -
1-hexadecanoyl-sn-glycerol 3-phosphate O-acyltransferase (n-C16:0) (ACP substrate) | 1-hexadecanoyl-sn-glycerol 3-phosphate + Palmitoyl-ACP (n-C16:0ACP) → acyl carrier protein + 1,2-dihexadecanoyl-sn-glycerol 3-phosphate | chloroplast | 2.3.1.51 | g14459.t1 and g5181.t1 | -
Phosphatidate phosphatase (n-C16:0) | H2O + 1,2-dihexadecanoyl-sn-glycerol 3-phosphate → 1,2-Diacyl-sn-glycerol (dihexadecanoyl, n-C16:0) + Phosphate | chloroplast | 3.1.3.4 | g2953.t1 or g12009.t1 or g13310.t1 or g6526.t1 | -
diacylglycerol kinase (n-C16:0) | 1,2-Diacyl-sn-glycerol (dihexadecanoyl, n-C16:0) + ATP → ADP + H+ + 1,2-dihexadecanoyl-sn-glycerol 3-phosphate | chloroplast | 2.7.1.107 | g3158.t1 or g2618.t1 | -
sulfolipid synthase (16:0/16:0) | 1,2-Diacyl-sn-glycerol (dihexadecanoyl, n-C16:0) + UDP-6-sulfoquinovose → H+ + Sulfoquinovosyldiacylglycerol (dihexadecanoyl, n-C16:0) + UDP | chloroplast | - | g11144.t1 or g14651.t1 or g17718.t1 or g6056.t1 | -
glycerol-3-phosphate acyltransferase (C18:0) | Glycerol 3-phosphate + Octadecanoyl-ACP (n-C18:0ACP) → 1-octadecanoyl-sn-glycerol 3-phosphate + acyl carrier protein | chloroplast | 2.3.1.15 | g14459.t1 and g1285.t1 | -
1-octadecanoyl-sn-glycerol 3-phosphate O-acyltransferase ((9Z)-C18:1) (ACP substrate) | 1-octadecanoyl-sn-glycerol 3-phosphate + cis-octadec-9-enoyl-[acyl-carrier protein] ((9Z)-n-C18:1) → acyl carrier protein + 1-octadecanoyl,2-(9Z)-octadecenoyl-sn-glycerol 3-phosphate | chloroplast | - | g14459.t1 and g5181.t1 | -
phosphatidate phosphatase (18:0/18:1(9Z)), chloroplast | H2O + 1-octadecanoyl,2-(9Z)-octadecenoyl-sn-glycerol 3-phosphate → 1,2-Diacyl-sn-glycerol (1-octadecanoyl,2-(9Z)-octadecenoyl, 18:0/18:1(9Z)) + Phosphate | chloroplast | - | g2953.t1 or g12009.t1 or g13310.t1 or g6526.t1 | -
diacylglycerol kinase (18:0/18:1(9Z)), chloroplast | 1,2-Diacyl-sn-glycerol (1-octadecanoyl,2-(9Z)-octadecenoyl, 18:0/18:1(9Z)) + ATP → ADP + H+ + 1-octadecanoyl,2-(9Z)-octadecenoyl-sn-glycerol 3-phosphate | chloroplast | - | g3158.t1 or g2618.t1 | -
glycerol-3-phosphate acyltransferase ((9Z)-C18:1) | Glycerol 3-phosphate + cis-octadec-9-enoyl-[acyl-carrier protein] ((9Z)-n-C18:1) → 1-octadec-9-enoyl-sn-glycerol 3-phosphate + acyl carrier protein | chloroplast | - | g14459.t1 and g1285.t1 | -
1-octadec-9-enoyl-sn-glycerol 3-phosphateO-acyltransferase (n-C16:0) (ACP substrate) | 1-octadec-9-enoyl-sn-glycerol 3-phosphate + Palmitoyl-ACP (n-C16:0ACP) → acyl carrier protein + 1-(9Z)-octadecenoyl,2-hexadecanoyl-sn-glycerol 3-phosphate | chloroplast | - | g14459.t1 and g5181.t1 | -
phosphatidate phosphatase (18:1(9Z)/16:0) | H2O + 1-(9Z)-octadecenoyl,2-hexadecanoyl-sn-glycerol 3-phosphate → 1,2-Diacyl-sn-glycerol (1-(9Z)-octadecenoyl,2-hexadecanoyl, 18:1(9Z)/16:0) + Phosphate | chloroplast | - | g2953.t1 or g12009.t1 or g13310.t1 or g6526.t1 | -
diacylglycerol kinase (18:1(9Z)/16:0) | 1,2-Diacyl-sn-glycerol (1-(9Z)-octadecenoyl,2-hexadecanoyl, 18:1(9Z)/16:0) + ATP → ADP + H+ + 1-(9Z)-octadecenoyl,2-hexadecanoyl-sn-glycerol 3-phosphate | chloroplast | - | g3158.t1 or g2618.t1 | -
monogalactosyldiacylglycerol synthase (18:1(9Z)/16:0) | 1,2-Diacyl-sn-glycerol (1-(9Z)-octadecenoyl,2-hexadecanoyl, 18:1(9Z)/16:0) + UDP-galactose → H+ + Monogalactosyldiacylglycerol (1-(9Z)-octadecenoyl,2-hexadecanoyl, 18:1(9Z)/16:0) + UDP | chloroplast | - | g13396.t1 or g13580.t1 | -
digalactosyldiacylglycerol synthase (18:1(9Z)/16:0) | Monogalactosyldiacylglycerol (1-(9Z)-octadecenoyl,2-hexadecanoyl, 18:1(9Z)/16:0) + UDP-galactose → Digalactosyldiacylglycerol (1-(9Z)-octadecenoyl,2-hexadecanoyl, 18:1(9Z)/16:0) + H+ + UDP | chloroplast | - | g7261.t1 | -
digalatcosyldiacylglycerol palmitate delta7-desaturase (18:1(9Z)/16:1(7Z)) | Digalactosyldiacylglycerol (1-(9Z)-octadecenoyl,2-hexadecanoyl, 18:1(9Z)/16:0) + Oxidized ferredoxin + 4 NADPH + O2 → Digalactosyldiacylglycerol (1-(9Z)-octadecenoyl,2-(7Z)-hexadecenoyl, 18:1(9Z)/16:1(7Z)) + Reduced ferredoxin + 2 H2O + 4 NADP+ | chloroplast | - | (g7404.t1 or g14235.t1 or g3674.t1 or g4181.t1) and (g832.t1 or g1357.t1 or g6355.t1 or g10393.t1 or g6176.t1 or g3664.t1) | -
digalactosyl-diacylglycerol galactohydrolase (18:1(9Z)/16:1(7Z)) | Digalactosyldiacylglycerol (1-(9Z)-octadecenoyl,2-(7Z)-hexadecenoyl, 18:1(9Z)/16:1(7Z)) + H2O → D-Galactose + Monogalactosyldiacylglycerol (1-(9Z)-octadecenoyl,2-(7Z)-hexadecenoyl, 18:1(9Z)/16:1(7Z)) | chloroplast | - | g1630.t1 | -
omega-6 desaturase (18:1(9Z)/16:2(7Z,10Z)) (MGDG) | Oxidized ferredoxin + Monogalactosyldiacylglycerol (1-(9Z)-octadecenoyl,2-(7Z)-hexadecenoyl, 18:1(9Z)/16:1(7Z)) + 4 NADPH + O2 → Reduced ferredoxin + 2 H2O + Monogalactosyldiacylglycerol (1-(9Z)-octadecenoyl,2-(7Z,10Z)-hexadecadienoyl, 18:1(9Z)/16:2(7Z,10Z)) + 4 NADP+ | chloroplast | - | g7404.t1 and (g832.t1 or (g1357.t1 or g6355.t1 or g832.t1) or g10393.t1 or (g6176.t1 or g6355.t1) or (g3664.t1 or g3664.t1)) | -
omega-3 desaturase (18:1(9Z)/16:3(7Z,10Z,13Z)) (MGDG) | Oxidized ferredoxin + Monogalactosyldiacylglycerol (1-(9Z)-octadecenoyl,2-(7Z,10Z)-hexadecadienoyl, 18:1(9Z)/16:2(7Z,10Z)) + 4 NADPH + O2 → Reduced ferredoxin + 2 H2O + Monogalactosyldiacylglycerol (1-(9Z)-octadecenoyl,2-(7Z,10Z,13Z)-hexadecatrienoyl, 18:1(9Z)/16:3(7Z,10Z,13Z)) + 4 NADP+ | chloroplast | - | g6057.t1 and (g832.t1 or (g1357.t1 or g6355.t1 or g832.t1) or g10393.t1 or (g6176.t1 or g6355.t1) or (g3664.t1 or g3664.t1)) | -
monogalatcosyldiacylglycerol 16-carbon delta4-desaturase (18:1(9Z)/16:4(4Z,7Z,10Z,13Z)) | Oxidized ferredoxin + Monogalactosyldiacylglycerol (1-(9Z)-octadecenoyl,2-(7Z,10Z,13Z)-hexadecatrienoyl, 18:1(9Z)/16:3(7Z,10Z,13Z)) + 4 NADPH + O2 → Reduced ferredoxin + 2 H2O + Monogalactosyldiacylglycerol (1-(9Z)-octadecenoyl,2-(4Z,7Z,10Z,13Z)-hexadecatetraenoyl, 18:1(9Z)/16:4(4Z,7Z,10Z,13Z)) + 4 NADP+ | chloroplast | - | g832.t1 or g1357.t1 or g6355.t1 or g10393.t1 or g6176.t1 or g3664.t1 | -
omega-6 desaturase (18:2(9Z,12Z)/16:4(4Z,7Z,10Z,13Z)) | Oxidized ferredoxin + Monogalactosyldiacylglycerol (1-(9Z)-octadecenoyl,2-(4Z,7Z,10Z,13Z)-hexadecatetraenoyl, 18:1(9Z)/16:4(4Z,7Z,10Z,13Z)) + 4 NADPH + O2 → Reduced ferredoxin + 2 H2O + Monogalactosyldiacylglycerol (1-(9Z,12Z)-octadecadienoyl,2-(4Z,7Z,10Z,13Z)-hexadecatetraenoyl, 18:2(9Z,12Z)/16:4(4Z,7Z,10Z,13Z)) + 4 NADP+ | chloroplast | - | g7404.t1 and (g832.t1 or (g1357.t1 or g6355.t1 or g832.t1) or g10393.t1 or (g6176.t1 or g6355.t1) or (g3664.t1 or g3664.t1)) | -
omega-3 desaturase (18:3(9Z,12Z,15Z)/16:4(4Z,7Z,10Z,13Z)) (MGDG) | Oxidized ferredoxin + Monogalactosyldiacylglycerol (1-(9Z,12Z)-octadecadienoyl,2-(4Z,7Z,10Z,13Z)-hexadecatetraenoyl, 18:2(9Z,12Z)/16:4(4Z,7Z,10Z,13Z)) + 4 NADPH + O2 → Reduced ferredoxin + 2 H2O + Monogalactosyldiacylglycerol (1-(9Z,12Z,15Z)-octadecatrienoyl,2-(4Z,7Z,10Z,13Z)-hexadecatetraenoyl, 18:3(9Z,12Z,15Z)/16:4(4Z,7Z,10Z,13Z)) + 4 NADP+ | chloroplast | - | g6057.t1 and (g832.t1 or (g1357.t1 or g6355.t1 or g832.t1) or g10393.t1 or (g6176.t1 or g6355.t1) or (g3664.t1 or g3664.t1)) | -
omega-6 desaturase (18:2(9Z,12Z)/16:3(7Z,10Z,13Z)) (MGDG) | Oxidized ferredoxin + Monogalactosyldiacylglycerol (1-(9Z)-octadecenoyl,2-(7Z,10Z,13Z)-hexadecatrienoyl, 18:1(9Z)/16:3(7Z,10Z,13Z)) + 4 NADPH + O2 → Reduced ferredoxin + 2 H2O + Monogalactosyldiacylglycerol (1-(9Z,12Z)-octadecadienoyl,2-(7Z,10Z,13Z)-hexadecatrienoyl, 18:2(9Z,12Z)/16:3(7Z,10Z,13Z)) + 4 NADP+ | chloroplast | - | g7404.t1 and (g832.t1 or (g1357.t1 or g6355.t1 or g832.t1) or g10393.t1 or (g6176.t1 or g6355.t1) or (g3664.t1 or g3664.t1)) | -
monogalatcosyldiacylglycerol 16-carbon delta4-desaturase (18:2(9Z,12Z)/16:4(4Z,7Z,10Z,13Z)) | Oxidized ferredoxin + Monogalactosyldiacylglycerol (1-(9Z,12Z)-octadecadienoyl,2-(7Z,10Z,13Z)-hexadecatrienoyl, 18:2(9Z,12Z)/16:3(7Z,10Z,13Z)) + 4 NADPH + O2 → Reduced ferredoxin + 2 H2O + Monogalactosyldiacylglycerol (1-(9Z,12Z)-octadecadienoyl,2-(4Z,7Z,10Z,13Z)-hexadecatetraenoyl, 18:2(9Z,12Z)/16:4(4Z,7Z,10Z,13Z)) + 4 NADP+ | chloroplast | - | g832.t1 or g1357.t1 or g6355.t1 or g10393.t1 or g6176.t1 or g3664.t1 | -
omega-3 desaturase (18:3(9Z,12Z,15Z)/16:3(7Z,10Z,13Z)) (MGDG) | Oxidized ferredoxin + Monogalactosyldiacylglycerol (1-(9Z,12Z)-octadecadienoyl,2-(7Z,10Z,13Z)-hexadecatrienoyl, 18:2(9Z,12Z)/16:3(7Z,10Z,13Z)) + 4 NADPH + O2 → Reduced ferredoxin + 2 H2O + Monogalactosyldiacylglycerol (1-(9Z,12Z,15Z)-octadecatrienoyl,2-(7Z,10Z,13Z)-hexadecatrienoyl, 18:3(9Z,12Z,15Z)/16:3(7Z,10Z,13Z)) + 4 NADP+ | chloroplast | - | g6057.t1 and (g832.t1 or (g1357.t1 or g6355.t1 or g832.t1) or g10393.t1 or (g6176.t1 or g6355.t1) or (g3664.t1 or g3664.t1)) | -
omega-3 desaturase (18:3(9Z,12Z,15Z)/16:4(4Z,7Z,10Z,13Z)) (MGDG) | Oxidized ferredoxin + Monogalactosyldiacylglycerol (1-(9Z,12Z,15Z)-octadecatrienoyl,2-(7Z,10Z,13Z)-hexadecatrienoyl, 18:3(9Z,12Z,15Z)/16:3(7Z,10Z,13Z)) + 4 NADPH + O2 → Reduced ferredoxin + 2 H2O + Monogalactosyldiacylglycerol (1-(9Z,12Z,15Z)-octadecatrienoyl,2-(4Z,7Z,10Z,13Z)-hexadecatetraenoyl, 18:3(9Z,12Z,15Z)/16:4(4Z,7Z,10Z,13Z)) + 4 NADP+ | chloroplast | - | g6057.t1 and (g832.t1 or (g1357.t1 or g6355.t1 or g832.t1) or g10393.t1 or (g6176.t1 or g6355.t1) or (g3664.t1 or g3664.t1)) | -
omega-6 desaturase (18:2(9Z,12Z)/16:2(7Z,10Z)) (MGDG) | Oxidized ferredoxin + Monogalactosyldiacylglycerol (1-(9Z)-octadecenoyl,2-(7Z,10Z)-hexadecadienoyl, 18:1(9Z)/16:2(7Z,10Z)) + 4 NADPH + O2 → Reduced ferredoxin + 2 H2O + Monogalactosyldiacylglycerol (1-(9Z,12Z)-octadecadienoyl,2-(7Z,10Z)-hexadecadienoyl, 18:2(9Z,12Z)/16:2(7Z,10Z)) + 4 NADP+ | chloroplast | - | g7404.t1 and (g832.t1 or (g1357.t1 or g6355.t1 or g832.t1) or g10393.t1 or (g6176.t1 or g6355.t1) or (g3664.t1 or g3664.t1)) | -
monogalatcosyldiacylglycerol 16-carbon delta4-desaturase (18:2(9Z,12Z)/16:3(4Z,7Z,10Z)) | Oxidized ferredoxin + Monogalactosyldiacylglycerol (1-(9Z,12Z)-octadecadienoyl,2-(7Z,10Z)-hexadecadienoyl, 18:2(9Z,12Z)/16:2(7Z,10Z)) + 4 NADPH + O2 → Reduced ferredoxin + 2 H2O + Monogalactosyldiacylglycerol (1-(9Z,12Z)-octadecadienoyl,2-(4Z,7Z,10Z)-hexadecatrienoyl, 18:2(9Z,12Z)/16:3(4Z,7Z,10Z)) + 4 NADP+ | chloroplast | - | g832.t1 or g1357.t1 or g6355.t1 or g10393.t1 or g6176.t1 or g3664.t1 | -
omega-3 desaturase (18:2(9Z,12Z)/16:4(4Z,7Z,10Z,13Z)) | Oxidized ferredoxin + Monogalactosyldiacylglycerol (1-(9Z,12Z)-octadecadienoyl,2-(4Z,7Z,10Z)-hexadecatrienoyl, 18:2(9Z,12Z)/16:3(4Z,7Z,10Z)) + 4 NADPH + O2 → Reduced ferredoxin + 2 H2O + Monogalactosyldiacylglycerol (1-(9Z,12Z)-octadecadienoyl,2-(4Z,7Z,10Z,13Z)-hexadecatetraenoyl, 18:2(9Z,12Z)/16:4(4Z,7Z,10Z,13Z)) + 4 NADP+ | chloroplast | - | g6057.t1 and (g832.t1 or (g1357.t1 or g6355.t1 or g832.t1) or g10393.t1 or (g6176.t1 or g6355.t1) or (g3664.t1 or g3664.t1)) | -
omega-3 desaturase (18:3(9Z,12Z,15Z)/16:3(4Z,7Z,10Z)) (MGDG) | Oxidized ferredoxin + Monogalactosyldiacylglycerol (1-(9Z,12Z)-octadecadienoyl,2-(4Z,7Z,10Z)-hexadecatrienoyl, 18:2(9Z,12Z)/16:3(4Z,7Z,10Z)) + 4 NADPH + O2 → Reduced ferredoxin + 2 H2O + Monogalactosyldiacylglycerol (1-(9Z,12Z,15Z)-octadecatrienoyl,2-(4Z,7Z,10Z)-hexadecatrienoyl, 18:3(9Z,12Z,15Z)/16:3(4Z,7Z,10Z)) + 4 NADP+ | chloroplast | - | g6057.t1 and (g832.t1 or (g1357.t1 or g6355.t1 or g832.t1) or g10393.t1 or (g6176.t1 or g6355.t1) or (g3664.t1 or g3664.t1)) | -
monogalatcosyldiacylglycerol 16-carbon delta4-desaturase (18:3(9Z,12Z,15Z)/16:4(4Z,7Z,10Z,13Z)) | Oxidized ferredoxin + Monogalactosyldiacylglycerol (1-(9Z,12Z,15Z)-octadecatrienoyl,2-(4Z,7Z,10Z)-hexadecatrienoyl, 18:3(9Z,12Z,15Z)/16:3(4Z,7Z,10Z)) + 4 NADPH + O2 → Reduced ferredoxin + 2 H2O + Monogalactosyldiacylglycerol (1-(9Z,12Z,15Z)-octadecatrienoyl,2-(4Z,7Z,10Z,13Z)-hexadecatetraenoyl, 18:3(9Z,12Z,15Z)/16:4(4Z,7Z,10Z,13Z)) + 4 NADP+ | chloroplast | - | g832.t1 or g1357.t1 or g6355.t1 or g10393.t1 or g6176.t1 or g3664.t1 | -
omega-3 desaturase (18:2(9Z,12Z)/16:3(7Z,10Z,13Z)) (MGDG) | Oxidized ferredoxin + Monogalactosyldiacylglycerol (1-(9Z,12Z)-octadecadienoyl,2-(7Z,10Z)-hexadecadienoyl, 18:2(9Z,12Z)/16:2(7Z,10Z)) + 4 NADPH + O2 → Reduced ferredoxin + 2 H2O + Monogalactosyldiacylglycerol (1-(9Z,12Z)-octadecadienoyl,2-(7Z,10Z,13Z)-hexadecatrienoyl, 18:2(9Z,12Z)/16:3(7Z,10Z,13Z)) + 4 NADP+ | chloroplast | - | g6057.t1 and (g832.t1 or (g1357.t1 or g6355.t1 or g832.t1) or g10393.t1 or (g6176.t1 or g6355.t1) or (g3664.t1 or g3664.t1)) | -
omega-3 desaturase (18:3(9Z,12Z,15Z)/16:2(7Z,10Z)) (MGDG) | Oxidized ferredoxin + Monogalactosyldiacylglycerol (1-(9Z,12Z)-octadecadienoyl,2-(7Z,10Z)-hexadecadienoyl, 18:2(9Z,12Z)/16:2(7Z,10Z)) + 4 NADPH + O2 → Reduced ferredoxin + 2 H2O + Monogalactosyldiacylglycerol (1-(9Z,12Z,15Z)-octadecatrienoyl,2-(7Z,10Z)-hexadecadienoyl, 18:3(9Z,12Z,15Z)/16:2(7Z,10Z)) + 4 NADP+ | chloroplast | - | g6057.t1 and (g832.t1 or (g1357.t1 or g6355.t1 or g832.t1) or g10393.t1 or (g6176.t1 or g6355.t1) or (g3664.t1 or g3664.t1)) | -
monogalatcosyldiacylglycerol 16-carbon delta4-desaturase (18:3(9Z,12Z,15Z)/16:3(4Z,7Z,10Z)) | Oxidized ferredoxin + Monogalactosyldiacylglycerol (1-(9Z,12Z,15Z)-octadecatrienoyl,2-(7Z,10Z)-hexadecadienoyl, 18:3(9Z,12Z,15Z)/16:2(7Z,10Z)) + 4 NADPH + O2 → Reduced ferredoxin + 2 H2O + Monogalactosyldiacylglycerol (1-(9Z,12Z,15Z)-octadecatrienoyl,2-(4Z,7Z,10Z)-hexadecatrienoyl, 18:3(9Z,12Z,15Z)/16:3(4Z,7Z,10Z)) + 4 NADP+ | chloroplast | - | g832.t1 or g1357.t1 or g6355.t1 or g10393.t1 or g6176.t1 or g3664.t1 | -
omega-3 desaturase (18:3(9Z,12Z,15Z)/16:3(7Z,10Z,13Z)) (MGDG) | Oxidized ferredoxin + Monogalactosyldiacylglycerol (1-(9Z,12Z,15Z)-octadecatrienoyl,2-(7Z,10Z)-hexadecadienoyl, 18:3(9Z,12Z,15Z)/16:2(7Z,10Z)) + 4 NADPH + O2 → Reduced ferredoxin + 2 H2O + Monogalactosyldiacylglycerol (1-(9Z,12Z,15Z)-octadecatrienoyl,2-(7Z,10Z,13Z)-hexadecatrienoyl, 18:3(9Z,12Z,15Z)/16:3(7Z,10Z,13Z)) + 4 NADP+ | chloroplast | - | g6057.t1 and (g832.t1 or (g1357.t1 or g6355.t1 or g832.t1) or g10393.t1 or (g6176.t1 or g6355.t1) or (g3664.t1 or g3664.t1)) | -
omega-6 desaturase (18:2(9Z,12Z)/16:1(7Z)) (MGDG) | Oxidized ferredoxin + Monogalactosyldiacylglycerol (1-(9Z)-octadecenoyl,2-(7Z)-hexadecenoyl, 18:1(9Z)/16:1(7Z)) + 4 NADPH + O2 → Reduced ferredoxin + 2 H2O + Monogalactosyldiacylglycerol (1-(9Z,12Z)-octadecadienoyl,2-(7Z)-hexadecenoyl, 18:2(9Z,12Z)/16:1(7Z)) + 4 NADP+ | chloroplast | - | g7404.t1 and (g832.t1 or (g1357.t1 or g6355.t1 or g832.t1) or g10393.t1 or (g6176.t1 or g6355.t1) or (g3664.t1 or g3664.t1)) | -
omega-6 desaturase (18:2(9Z,12Z)/16:2(7Z,10Z)) (MGDG) | Oxidized ferredoxin + Monogalactosyldiacylglycerol (1-(9Z,12Z)-octadecadienoyl,2-(7Z)-hexadecenoyl, 18:2(9Z,12Z)/16:1(7Z)) + 4 NADPH + O2 → Reduced ferredoxin + 2 H2O + Monogalactosyldiacylglycerol (1-(9Z,12Z)-octadecadienoyl,2-(7Z,10Z)-hexadecadienoyl, 18:2(9Z,12Z)/16:2(7Z,10Z)) + 4 NADP+ | chloroplast | - | g7404.t1 and (g832.t1 or (g1357.t1 or g6355.t1 or g832.t1) or g10393.t1 or (g6176.t1 or g6355.t1) or (g3664.t1 or g3664.t1)) | -
omega-6 desaturase (18:1(9Z)/16:2(7Z,10Z)) (DGDG) | Digalactosyldiacylglycerol (1-(9Z)-octadecenoyl,2-(7Z)-hexadecenoyl, 18:1(9Z)/16:1(7Z)) + Oxidized ferredoxin + 4 NADPH + O2 → Digalactosyldiacylglycerol (1-(9Z)-octadecenoyl,2-(7Z,10Z)-hexadecadienoyl, 18:1(9Z)/16:2(7Z,10Z)) + Reduced ferredoxin + 2 H2O + 4 NADP+ | chloroplast | - | (g7404.t1 or g4181.t1) and (g832.t1 or g1357.t1 or g6355.t1 or g10393.t1 or g6176.t1 or g3664.t1) | -
digalatcosyldiacylglycerol 16-carbon delta4-desaturase (18:1(9Z)/16:3(4Z,7Z,10Z)) | Digalactosyldiacylglycerol (1-(9Z)-octadecenoyl,2-(7Z,10Z)-hexadecadienoyl, 18:1(9Z)/16:2(7Z,10Z)) + Oxidized ferredoxin + 4 NADPH + O2 → Digalactosyldiacylglycerol (1-(9Z)-octadecenoyl,2-(4Z,7Z,10Z)-hexadecatrienoyl, 18:1(9Z)/16:3(4Z,7Z,10Z)) + Reduced ferredoxin + 2 H2O + 4 NADP+ | chloroplast | - | g832.t1 or g1357.t1 or g6355.t1 or g10393.t1 or g6176.t1 or g3664.t1 | -
omega-6 desaturase (18:2(9Z,12Z)/16:3(4Z,7Z,10Z)) | Digalactosyldiacylglycerol (1-(9Z)-octadecenoyl,2-(4Z,7Z,10Z)-hexadecatrienoyl, 18:1(9Z)/16:3(4Z,7Z,10Z)) + Oxidized ferredoxin + 4 NADPH + O2 → Digalactosyldiacylglycerol (1-(9Z,12Z)-octadecadienoyl,2-(4Z,7Z,10Z)-hexadecatrienoyl, 18:2(9Z,12Z)/16:3(4Z,7Z,10Z)) + Reduced ferredoxin + 2 H2O + 4 NADP+ | chloroplast | - | (g7404.t1 or g4181.t1) and (g832.t1 or g1357.t1 or g6355.t1 or g10393.t1 or g6176.t1 or g3664.t1) | -
digalactosyl-diacylglycerol galactohydrolase (18:2(9Z,12Z)/16:3(4Z,7Z,10Z)) | Digalactosyldiacylglycerol (1-(9Z,12Z)-octadecadienoyl,2-(4Z,7Z,10Z)-hexadecatrienoyl, 18:2(9Z,12Z)/16:3(4Z,7Z,10Z)) + H2O → D-Galactose + Monogalactosyldiacylglycerol (1-(9Z,12Z)-octadecadienoyl,2-(4Z,7Z,10Z)-hexadecatrienoyl, 18:2(9Z,12Z)/16:3(4Z,7Z,10Z)) | chloroplast | - | g1630.t1 | -
omega-3 desaturase (18:3(9Z,12Z,15Z)/16:3(4Z,7Z,10Z)) (DGDG) | Digalactosyldiacylglycerol (1-(9Z,12Z)-octadecadienoyl,2-(4Z,7Z,10Z)-hexadecatrienoyl, 18:2(9Z,12Z)/16:3(4Z,7Z,10Z)) + Oxidized ferredoxin + 4 NADPH + O2 → Digalactosyldiacylglycerol (1-(9Z,12Z,15Z)-octadecatrienoyl,2-(4Z,7Z,10Z)-hexadecatrienoyl, 18:3(9Z,12Z,15Z)/16:3(4Z,7Z,10Z)) + Reduced ferredoxin + 2 H2O + 4 NADP+ | chloroplast | - | g6057.t1 and (g832.t1 or g1357.t1 or g6355.t1 or g10393.t1 or g6176.t1 or g3664.t1) | -
digalatcosyldiacylglycerol 16-carbon delta4-desaturase (18:3(9Z,12Z,15Z)/16:4(4Z,7Z,10Z,13Z)) | Digalactosyldiacylglycerol (1-(9Z,12Z,15Z)-octadecatrienoyl,2-(4Z,7Z,10Z)-hexadecatrienoyl, 18:3(9Z,12Z,15Z)/16:3(4Z,7Z,10Z)) + Oxidized ferredoxin + 4 NADPH + O2 → Digalactosyldiacylglycerol (1-(9Z,12Z,15Z)-octadecatrienoyl,2-(4Z,7Z,10Z,13Z)-hexadecatetraenoyl, 18:3(9Z,12Z,15Z)/16:4(4Z,7Z,10Z,13Z)) + Reduced ferredoxin + 2 H2O + 4 NADP+ | chloroplast | - | g832.t1 or g1357.t1 or g6355.t1 or g10393.t1 or g6176.t1 or g3664.t1 | -
digalactosyl-diacylglycerol galactohydrolase (18:3(9Z,12Z,15Z)/16:4(4Z,7Z,10Z,13Z)) | Digalactosyldiacylglycerol (1-(9Z,12Z,15Z)-octadecatrienoyl,2-(4Z,7Z,10Z,13Z)-hexadecatetraenoyl, 18:3(9Z,12Z,15Z)/16:4(4Z,7Z,10Z,13Z)) + H2O → D-Galactose + Monogalactosyldiacylglycerol (1-(9Z,12Z,15Z)-octadecatrienoyl,2-(4Z,7Z,10Z,13Z)-hexadecatetraenoyl, 18:3(9Z,12Z,15Z)/16:4(4Z,7Z,10Z,13Z)) | chloroplast | - | g1630.t1 | -
digalactosyl-diacylglycerol galactohydrolase (18:3(9Z,12Z,15Z)/16:3(4Z,7Z,10Z)) | Digalactosyldiacylglycerol (1-(9Z,12Z,15Z)-octadecatrienoyl,2-(4Z,7Z,10Z)-hexadecatrienoyl, 18:3(9Z,12Z,15Z)/16:3(4Z,7Z,10Z)) + H2O → D-Galactose + Monogalactosyldiacylglycerol (1-(9Z,12Z,15Z)-octadecatrienoyl,2-(4Z,7Z,10Z)-hexadecatrienoyl, 18:3(9Z,12Z,15Z)/16:3(4Z,7Z,10Z)) | chloroplast | - | g1630.t1 | -
digalactosyl-diacylglycerol galactohydrolase (18:1(9Z)/16:2(7Z,10Z)) | Digalactosyldiacylglycerol (1-(9Z)-octadecenoyl,2-(7Z,10Z)-hexadecadienoyl, 18:1(9Z)/16:2(7Z,10Z)) + H2O → D-Galactose + Monogalactosyldiacylglycerol (1-(9Z)-octadecenoyl,2-(7Z,10Z)-hexadecadienoyl, 18:1(9Z)/16:2(7Z,10Z)) | chloroplast | - | g1630.t1 | -
omega-3 desaturase (18:1(9Z)/16:3(7Z,10Z,13Z)) (DGDG) | Digalactosyldiacylglycerol (1-(9Z)-octadecenoyl,2-(7Z,10Z)-hexadecadienoyl, 18:1(9Z)/16:2(7Z,10Z)) + Oxidized ferredoxin + 4 NADPH + O2 → Digalactosyldiacylglycerol (1-(9Z)-octadecenoyl,2-(7Z,10Z,13Z)-hexadecatrienoyl, 18:1(9Z)/16:3(7Z,10Z,13Z)) + Reduced ferredoxin + 2 H2O + 4 NADP+ | chloroplast | - | g6057.t1 and (g832.t1 or g1357.t1 or g6355.t1 or g10393.t1 or g6176.t1 or g3664.t1) | -
digalactosyl-diacylglycerol galactohydrolase (18:1(9Z)/16:3(7Z,10Z,13Z)) | Digalactosyldiacylglycerol (1-(9Z)-octadecenoyl,2-(7Z,10Z,13Z)-hexadecatrienoyl, 18:1(9Z)/16:3(7Z,10Z,13Z)) + H2O → D-Galactose + Monogalactosyldiacylglycerol (1-(9Z)-octadecenoyl,2-(7Z,10Z,13Z)-hexadecatrienoyl, 18:1(9Z)/16:3(7Z,10Z,13Z)) | chloroplast | - | g1630.t1 | -
omega-6 desaturase (18:2(9Z,12Z)/16:3(7Z,10Z,13Z)) (DGDG) | Digalactosyldiacylglycerol (1-(9Z)-octadecenoyl,2-(7Z,10Z,13Z)-hexadecatrienoyl, 18:1(9Z)/16:3(7Z,10Z,13Z)) + Oxidized ferredoxin + 4 NADPH + O2 → Digalactosyldiacylglycerol (1-(9Z,12Z)-octadecadienoyl,2-(7Z,10Z,13Z)-hexadecatrienoyl, 18:2(9Z,12Z)/16:3(7Z,10Z,13Z)) + Reduced ferredoxin + 2 H2O + 4 NADP+ | chloroplast | - | (g7404.t1 or g4181.t1) and (g832.t1 or g1357.t1 or g6355.t1 or g10393.t1 or g6176.t1 or g3664.t1) | -
digalactosyl-diacylglycerol galactohydrolase (18:2(9Z,12Z)/16:3(7Z,10Z,13Z)) | Digalactosyldiacylglycerol (1-(9Z,12Z)-octadecadienoyl,2-(7Z,10Z,13Z)-hexadecatrienoyl, 18:2(9Z,12Z)/16:3(7Z,10Z,13Z)) + H2O → D-Galactose + Monogalactosyldiacylglycerol (1-(9Z,12Z)-octadecadienoyl,2-(7Z,10Z,13Z)-hexadecatrienoyl, 18:2(9Z,12Z)/16:3(7Z,10Z,13Z)) | chloroplast | - | g1630.t1 | -
omega-3 desaturase (18:3(9Z,12Z,15Z)/16:3(7Z,10Z,13Z)) (DGDG) | Digalactosyldiacylglycerol (1-(9Z,12Z)-octadecadienoyl,2-(7Z,10Z,13Z)-hexadecatrienoyl, 18:2(9Z,12Z)/16:3(7Z,10Z,13Z)) + Oxidized ferredoxin + 4 NADPH + O2 → Digalactosyldiacylglycerol (1-(9Z,12Z,15Z)-octadecatrienoyl,2-(7Z,10Z,13Z)-hexadecatrienoyl, 18:3(9Z,12Z,15Z)/16:3(7Z,10Z,13Z)) + Reduced ferredoxin + 2 H2O + 4 NADP+ | chloroplast | - | g6057.t1 and (g832.t1 or g1357.t1 or g6355.t1 or g10393.t1 or g6176.t1 or g3664.t1) | -
digalactosyl-diacylglycerol galactohydrolase (18:3(9Z,12Z,15Z)/16:3(7Z,10Z,13Z)) | Digalactosyldiacylglycerol (1-(9Z,12Z,15Z)-octadecatrienoyl,2-(7Z,10Z,13Z)-hexadecatrienoyl, 18:3(9Z,12Z,15Z)/16:3(7Z,10Z,13Z)) + H2O → D-Galactose + Monogalactosyldiacylglycerol (1-(9Z,12Z,15Z)-octadecatrienoyl,2-(7Z,10Z,13Z)-hexadecatrienoyl, 18:3(9Z,12Z,15Z)/16:3(7Z,10Z,13Z)) | chloroplast | - | g1630.t1 | -
omega-3 desaturase (18:3(9Z,12Z,15Z)/16:4(4Z,7Z,10Z,13Z)) (DGDG) | Digalactosyldiacylglycerol (1-(9Z,12Z,15Z)-octadecatrienoyl,2-(7Z,10Z,13Z)-hexadecatrienoyl, 18:3(9Z,12Z,15Z)/16:3(7Z,10Z,13Z)) + Oxidized ferredoxin + 4 NADPH + O2 → Digalactosyldiacylglycerol (1-(9Z,12Z,15Z)-octadecatrienoyl,2-(4Z,7Z,10Z,13Z)-hexadecatetraenoyl, 18:3(9Z,12Z,15Z)/16:4(4Z,7Z,10Z,13Z)) + Reduced ferredoxin + 2 H2O + 4 NADP+ | chloroplast | - | g6057.t1 and (g832.t1 or g1357.t1 or g6355.t1 or g10393.t1 or g6176.t1 or g3664.t1) | -
omega-6 desaturase (18:2(9Z,12Z)/16:2(7Z,10Z)) (DGDG) | Digalactosyldiacylglycerol (1-(9Z)-octadecenoyl,2-(7Z,10Z)-hexadecadienoyl, 18:1(9Z)/16:2(7Z,10Z)) + Oxidized ferredoxin + 4 NADPH + O2 → Digalactosyldiacylglycerol (1-(9Z,12Z)-octadecadienoyl,2-(7Z,10Z)-hexadecadienoyl, 18:2(9Z,12Z)/16:2(7Z,10Z)) + Reduced ferredoxin + 2 H2O + 4 NADP+ | chloroplast | - | (g7404.t1 or g4181.t1) and (g832.t1 or g1357.t1 or g6355.t1 or g10393.t1 or g6176.t1 or g3664.t1) | -
digalatcosyldiacylglycerol 16-carbon delta4-desaturase (18:2(9Z,12Z)/16:3(4Z,7Z,10Z)) | Digalactosyldiacylglycerol (1-(9Z,12Z)-octadecadienoyl,2-(7Z,10Z)-hexadecadienoyl, 18:2(9Z,12Z)/16:2(7Z,10Z)) + Oxidized ferredoxin + 4 NADPH + O2 → Digalactosyldiacylglycerol (1-(9Z,12Z)-octadecadienoyl,2-(4Z,7Z,10Z)-hexadecatrienoyl, 18:2(9Z,12Z)/16:3(4Z,7Z,10Z)) + Reduced ferredoxin + 2 H2O + 4 NADP+ | chloroplast | - | g832.t1 or g1357.t1 or g6355.t1 or g10393.t1 or g6176.t1 or g3664.t1 | -
digalactosyl-diacylglycerol galactohydrolase (18:2(9Z,12Z)/16:2(7Z,10)) | Digalactosyldiacylglycerol (1-(9Z,12Z)-octadecadienoyl,2-(7Z,10Z)-hexadecadienoyl, 18:2(9Z,12Z)/16:2(7Z,10Z)) + H2O → D-Galactose + Monogalactosyldiacylglycerol (1-(9Z,12Z)-octadecadienoyl,2-(7Z,10Z)-hexadecadienoyl, 18:2(9Z,12Z)/16:2(7Z,10Z)) | chloroplast | - | g1630.t1 | -
omega-3 desaturase (18:2(9Z,12Z)/16:3(7Z,10Z,13Z)) (DGDG) | Digalactosyldiacylglycerol (1-(9Z,12Z)-octadecadienoyl,2-(7Z,10Z)-hexadecadienoyl, 18:2(9Z,12Z)/16:2(7Z,10Z)) + Oxidized ferredoxin + 4 NADPH + O2 → Digalactosyldiacylglycerol (1-(9Z,12Z)-octadecadienoyl,2-(7Z,10Z,13Z)-hexadecatrienoyl, 18:2(9Z,12Z)/16:3(7Z,10Z,13Z)) + Reduced ferredoxin + 2 H2O + 4 NADP+ | chloroplast | - | g6057.t1 and (g832.t1 or g1357.t1 or g6355.t1 or g10393.t1 or g6176.t1 or g3664.t1) | -
omega-3 desaturase (18:3(9Z,12Z,15Z)/16:2(7Z,10Z)) (DGDG) | Digalactosyldiacylglycerol (1-(9Z,12Z)-octadecadienoyl,2-(7Z,10Z)-hexadecadienoyl, 18:2(9Z,12Z)/16:2(7Z,10Z)) + Oxidized ferredoxin + 4 NADPH + O2 → Digalactosyldiacylglycerol (1-(9Z,12Z,15Z)-octadecatrienoyl,2-(7Z,10Z)-hexadecadienoyl, 18:3(9Z,12Z,15Z)/16:2(7Z,10Z)) + Reduced ferredoxin + 2 H2O + 4 NADP+ | chloroplast | - | g6057.t1 and (g832.t1 or g1357.t1 or g6355.t1 or g10393.t1 or g6176.t1 or g3664.t1) | -
digalatcosyldiacylglycerol 16-carbon delta4-desaturase (18:3(9Z,12Z,15Z)/16:3(4Z,7Z,10Z)) | Digalactosyldiacylglycerol (1-(9Z,12Z,15Z)-octadecatrienoyl,2-(7Z,10Z)-hexadecadienoyl, 18:3(9Z,12Z,15Z)/16:2(7Z,10Z)) + Oxidized ferredoxin + 4 NADPH + O2 → Digalactosyldiacylglycerol (1-(9Z,12Z,15Z)-octadecatrienoyl,2-(4Z,7Z,10Z)-hexadecatrienoyl, 18:3(9Z,12Z,15Z)/16:3(4Z,7Z,10Z)) + Reduced ferredoxin + 2 H2O + 4 NADP+ | chloroplast | - | g832.t1 or g1357.t1 or g6355.t1 or g10393.t1 or g6176.t1 or g3664.t1 | -
digalactosyl-diacylglycerol galactohydrolase (18:3(9Z,12Z,15Z)/16:2(7Z,10)) | Digalactosyldiacylglycerol (1-(9Z,12Z,15Z)-octadecatrienoyl,2-(7Z,10Z)-hexadecadienoyl, 18:3(9Z,12Z,15Z)/16:2(7Z,10Z)) + H2O → D-Galactose + Monogalactosyldiacylglycerol (1-(9Z,12Z,15Z)-octadecatrienoyl,2-(7Z,10Z)-hexadecadienoyl, 18:3(9Z,12Z,15Z)/16:2(7Z,10Z)) | chloroplast | - | g1630.t1 | -
omega-3 desaturase (18:3(9Z,12Z,15Z)/16:3(7Z,10Z,13Z)) (DGDG) | Digalactosyldiacylglycerol (1-(9Z,12Z,15Z)-octadecatrienoyl,2-(7Z,10Z)-hexadecadienoyl, 18:3(9Z,12Z,15Z)/16:2(7Z,10Z)) + Oxidized ferredoxin + 4 NADPH + O2 → Digalactosyldiacylglycerol (1-(9Z,12Z,15Z)-octadecatrienoyl,2-(7Z,10Z,13Z)-hexadecatrienoyl, 18:3(9Z,12Z,15Z)/16:3(7Z,10Z,13Z)) + Reduced ferredoxin + 2 H2O + 4 NADP+ | chloroplast | - | g6057.t1 and (g832.t1 or g1357.t1 or g6355.t1 or g10393.t1 or g6176.t1 or g3664.t1) | -
omega-6 desaturase (18:2(9Z,12Z)/16:1(7Z)) (DGDG) | Digalactosyldiacylglycerol (1-(9Z)-octadecenoyl,2-(7Z)-hexadecenoyl, 18:1(9Z)/16:1(7Z)) + Oxidized ferredoxin + 4 NADPH + O2 → Digalactosyldiacylglycerol (1-(9Z,12Z)-octadecadienoyl,2-(7Z)-hexadecenoyl, 18:2(9Z,12Z)/16:1(7Z)) + Reduced ferredoxin + 2 H2O + 4 NADP+ | chloroplast | - | (g7404.t1 or g4181.t1) and (g832.t1 or g1357.t1 or g6355.t1 or g10393.t1 or g6176.t1 or g3664.t1) | -
digalactosyl-diacylglycerol galactohydrolase (18:2(9Z,12Z)/16:1(7Z)) | Digalactosyldiacylglycerol (1-(9Z,12Z)-octadecadienoyl,2-(7Z)-hexadecenoyl, 18:2(9Z,12Z)/16:1(7Z)) + H2O → D-Galactose + Monogalactosyldiacylglycerol (1-(9Z,12Z)-octadecadienoyl,2-(7Z)-hexadecenoyl, 18:2(9Z,12Z)/16:1(7Z)) | chloroplast | - | g1630.t1 | -
omega-6 desaturase (18:2(9Z,12Z)/16:2(7Z,10Z)) (DGDG) | Digalactosyldiacylglycerol (1-(9Z,12Z)-octadecadienoyl,2-(7Z)-hexadecenoyl, 18:2(9Z,12Z)/16:1(7Z)) + Oxidized ferredoxin + 4 NADPH + O2 → Digalactosyldiacylglycerol (1-(9Z,12Z)-octadecadienoyl,2-(7Z,10Z)-hexadecadienoyl, 18:2(9Z,12Z)/16:2(7Z,10Z)) + Reduced ferredoxin + 2 H2O + 4 NADP+ | chloroplast | - | (g7404.t1 or g4181.t1) and (g832.t1 or g1357.t1 or g6355.t1 or g10393.t1 or g6176.t1 or g3664.t1) | -
digalactosyl-diacylglycerol galactohydrolase (18:1(9Z)/16:0) | Digalactosyldiacylglycerol (1-(9Z)-octadecenoyl,2-hexadecanoyl, 18:1(9Z)/16:0) + H2O → D-Galactose + Monogalactosyldiacylglycerol (1-(9Z)-octadecenoyl,2-hexadecanoyl, 18:1(9Z)/16:0) | chloroplast | - | g1630.t1 | -
monogalatcosyldiacylglycerol palmitate delta7-desaturase (18:1(9Z)/16:1(7Z)) | Oxidized ferredoxin + Monogalactosyldiacylglycerol (1-(9Z)-octadecenoyl,2-hexadecanoyl, 18:1(9Z)/16:0) + 4 NADPH + O2 → Reduced ferredoxin + 2 H2O + Monogalactosyldiacylglycerol (1-(9Z)-octadecenoyl,2-(7Z)-hexadecenoyl, 18:1(9Z)/16:1(7Z)) + 4 NADP+ | chloroplast | - | (g7404.t1 or g14235.t1 or g3674.t1) and (g832.t1 or g1357.t1 or g6355.t1 or g10393.t1 or g6176.t1 or g3664.t1 | -
omega-6 desaturase (18:2(9Z,12Z)/16:0) (MGDG) | Oxidized ferredoxin + Monogalactosyldiacylglycerol (1-(9Z)-octadecenoyl,2-hexadecanoyl, 18:1(9Z)/16:0) + 4 NADPH + O2 → Reduced ferredoxin + 2 H2O + Monogalactosyldiacylglycerol (1-(9Z,12Z)-octadecadienoyl,2-hexadecanoyl, 18:2(9Z,12Z)/16:0) + 4 NADP+ | chloroplast | - | g7404.t1 and (g832.t1 or (g1357.t1 or g6355.t1 or g832.t1) or g10393.t1 or (g6176.t1 or g6355.t1) or (g3664.t1 or g3664.t1)) | -
monogalatcosyldiacylglycerol palmitate delta7-desaturase (18:2(9Z,12Z)/16:1(7Z)) | Oxidized ferredoxin + Monogalactosyldiacylglycerol (1-(9Z,12Z)-octadecadienoyl,2-hexadecanoyl, 18:2(9Z,12Z)/16:0) + 4 NADPH + O2 → Reduced ferredoxin + 2 H2O + Monogalactosyldiacylglycerol (1-(9Z,12Z)-octadecadienoyl,2-(7Z)-hexadecenoyl, 18:2(9Z,12Z)/16:1(7Z)) + 4 NADP+ | chloroplast | - | (g7404.t1 or g14235.t1 or g3674.t1) and (g832.t1 or g1357.t1 or g6355.t1 or g10393.t1 or g6176.t1 or g3664.t1 | -
omega-3 desaturase (18:3(9Z,12Z,15Z)/16:0) (MGDG) | Oxidized ferredoxin + Monogalactosyldiacylglycerol (1-(9Z,12Z)-octadecadienoyl,2-hexadecanoyl, 18:2(9Z,12Z)/16:0) + 4 NADPH + O2 → Reduced ferredoxin + 2 H2O + Monogalactosyldiacylglycerol (1-(9Z,12Z,15Z)-octadecatrienoyl,2-hexadecanoyl, 18:3(9Z,12Z,15Z)/16:0) + 4 NADP+ | chloroplast | - | g6057.t1 and (g832.t1 or (g1357.t1 or g6355.t1 or g832.t1) or g10393.t1 or (g6176.t1 or g6355.t1) or (g3664.t1 or g3664.t1)) | -
omega-6 desaturase (18:2(9Z,12Z)/16:0) (DGDG) | Digalactosyldiacylglycerol (1-(9Z)-octadecenoyl,2-hexadecanoyl, 18:1(9Z)/16:0) + Oxidized ferredoxin + 4 NADPH + O2 → Digalactosyldiacylglycerol (1-(9Z,12Z)-octadecadienoyl,2-hexadecanoyl, 18:2(9Z,12Z)/16:0) + Reduced ferredoxin + 2 H2O + 4 NADP+ | chloroplast | - | (g7404.t1 or g4181.t1) and (g832.t1 or g1357.t1 or g6355.t1 or g10393.t1 or g6176.t1 or g3664.t1) | -
digalatcosyldiacylglycerol palmitate delta7-desaturase (18:2(9Z,12Z)/16:1(7Z)) | Digalactosyldiacylglycerol (1-(9Z,12Z)-octadecadienoyl,2-hexadecanoyl, 18:2(9Z,12Z)/16:0) + Oxidized ferredoxin + 4 NADPH + O2 → Digalactosyldiacylglycerol (1-(9Z,12Z)-octadecadienoyl,2-(7Z)-hexadecenoyl, 18:2(9Z,12Z)/16:1(7Z)) + Reduced ferredoxin + 2 H2O + 4 NADP+ | chloroplast | - | (g7404.t1 or g14235.t1 or g3674.t1 or g4181.t1) and (g832.t1 or g1357.t1 or g6355.t1 or g10393.t1 or g6176.t1 or g3664.t1) | -